output_orthofinder_from_ec042 (PaulineGHG/aucomana): L-glutamine biosynthesis III
Organism: an organism or community that the file does not name
5 reactions and 6 genes.

1. phosphoenolpyruvate carboxylase
   phosphoenolpyruvate + hydrogencarbonate → phosphate + oxaloacetate  (cytosol)
   Genes: ECIAI1_4164

2. citrate synthase
   acetyl-CoA + H2O + oxaloacetate → citrate + CoA + H+  (cytosol)
   Genes: ECIAI1_0694

3. aconitate hydratase 1 (citrate hydro-lyase 1)
   citrate ⇌ cis-aconitate + H2O  (cytosol)
   Genes: (ECIAI1_0116) or (ECIAI1_1299) or (ECIAI1_0741)

4. cis-aconitate hydratase
   cis-aconitate + H2O ⇌ D-threo-isocitrate  (cytosol)
   Genes: (ECIAI1_0116) or (ECIAI1_1299) or (ECIAI1_0741)

5. isocitrate dehydrogenase [NADP]
   D-threo-isocitrate + NADP+ ⇌ 2-oxoglutarate + CO2 + NADPH  (cytosol)
   Genes: ECIAI1_1174

Genes: ECIAI1_0116, ECIAI1_1299, ECIAI1_0741, ECIAI1_0694, ECIAI1_1174, ECIAI1_4164